One subsystem of Lactobacillus reuteri strain 609i (Tjmoutinho/Lactobacillus), a genome-scale metabolic model of Limosilactobacillus reuteri: 11 reactions and 9 genes.
The model file names no subsystems; reactions are grouped by the subsystem or pathway that their identifiers have in BiGG, VMH, KEGG or MetaCyc, so a group may be only a fragment of its pathway.

1. 5-methyltetrahydrofolate:NADP+ oxidoreductase, EC 1.5.1.20
   NADP + 5-Methyltetrahydrofolate ⇌ NADPH + H+ + 5-10-Methylenetetrahydrofolate  (cytosol)
   Genes: 1598_._316_._peg_._1506

2. 5,10-methylenetetrahydrofolate:NADP+ oxidoreductase, EC 1.5.1.5
   NADP + 5-10-Methylenetetrahydrofolate ⇌ NADPH + 5-10-Methenyltetrahydrofolate  (cytosol)
   Genes: (1598_._316_._peg_._1507 or 1598_._316_._peg_._1508 or 1598_._316_._peg_._1953) and (1598_._316_._peg_._1507 or 1598_._316_._peg_._1508 or 1598_._316_._peg_._1953)

3. 5,10-Methenyltetrahydrofolate 5-hydrolase(decyclizing), EC 3.5.4.9
   H2O + 5-10-Methenyltetrahydrofolate ⇌ H+ + 10-Formyltetrahydrofolate  (cytosol)
   Genes: 1598_._316_._peg_._1125 or ((1598_._316_._peg_._1507 or 1598_._316_._peg_._1508 or 1598_._316_._peg_._1953) and (1598_._316_._peg_._1507 or 1598_._316_._peg_._1508 or 1598_._316_._peg_._1953))

4. Formate:tetrahydrofolate ligase (ADP-forming), EC 6.3.4.3
   ATP + Formate + Tetrahydrofolate ⇌ ADP + Phosphate + 10-Formyltetrahydrofolate  (cytosol)
   Genes: 1598_._316_._peg_._1125

5. rxn03005, EC 2.1.2.2
   2 H+ + Tetrahydrofolate + N-Formyl-GAR ⇌ H2O + 5-10-Methenyltetrahydrofolate + GAR  (cytosol)
   Genes: 1598_._316_._peg_._1107

6. S-Aminomethyldihydrolipoylprotein:(6S)-tetrahydrofolate aminomethyltransferase (ammonia-forming), EC 2.1.2.10
   H2O + 5-10-Methenyltetrahydrofolate ⇌ H+ + 5-Formyltetrahydrofolate  (cytosol)
   Genes: 1598_._316_._peg_._1107

7. 5-Formyltetrahydrofolate:L-glutamate N-formiminotransferase, EC 2.1.2.5
   L-Glutamate + 5-Formyltetrahydrofolate ⇌ H+ + Tetrahydrofolate + N-Formyl-L-glutamate  (cytosol)
   Genes: 1598_._316_._peg_._1965

8. 5,6,7,8-Tetrahydrofolate:NADP+ oxidoreductase, EC 1.5.1.3
   NADP + Tetrahydrofolate ⇌ NADPH + H+ + Dihydrofolate  (cytosol)
   Genes: 1598_._316_._peg_._2189

9. Dihydrofolate:NADP+ oxidoreductase, EC 1.5.1.3
   NADP + Dihydrofolate ⇌ NADPH + H+ + Folate  (cytosol)
   Genes: 1598_._316_._peg_._2189

10. 5-Formyltetrahydrofolate cyclo-ligase (ADP-forming), EC 6.3.3.2
   ATP + 5-Formyltetrahydrofolate → ADP + Phosphate + 5-10-Methenyltetrahydrofolate  (cytosol)
   Genes: 1598_._316_._peg_._1926

11. 5-methyltetrahydrofolate:NAD+ oxidoreductase, EC 1.5.1.20
   NAD + 5-Methyltetrahydrofolate ⇌ NADH + H+ + 5-10-Methylenetetrahydrofolate  (cytosol)
   Genes: 1598_._316_._peg_._1506

Subsystem: One carbon pool by folate